2_gapfilling_blastp (AuReMe/MeneVal): L-tryptophan degradation II (via pyruvate)
Organism: an organism or community that the file does not name
3 reactions and 1 gene.

1. Tryptophanase (RXN-15578)
   L-tryptophan <=> 2-aminoprop-2-enoate + indole  (cytosol)
   Genes: c4631

2. RXN-15124
   2-aminoprop-2-enoate => 2-iminopropanoate  (cytosol)

3. RXN-15127
   2-iminopropanoate + H2O => pyruvate + ammonium  (cytosol)